# De Novo Triacylglycerol Biosynthesis TG(20:2(11Z,14Z)/18:0/22:4(7Z,10Z,13Z,16Z)) (SMP0034576, PW035478)

Organism: Homo sapiens
Category: Metabolite Pathway / Metabolic

## Summary
A triglyceride (TG, triacylglycerol, TAG, or triacylglyceride) is an ester derived from glycerol and three fatty acids. Triglycerides are the main constituents of body fat in humans and other animals, as well as vegetable fat. They are also present in the blood to enable the bidirectional transference of adipose fat and blood glucose from the liver, and are a major component of human skin oils. (Wikipedia) De novo biosynthesis of triglycerides is also known as the phosphatidic acid pathway, and it is mainly associated with the liver and adipose tissue. All membrane-localized enzymes are coloured dark green in the image. First, dihydroxyacetone phosphate (or glycerone phosphate) from glycolysis is used by the cytosolic enzyme glycerol-3-phosphate dehydrogenase [NAD(+)] to synthesize sn-glycerol 3-phosphate. Second, the mitochondrial outer membrane enzyme glycerol-3-phosphate acyltransferase esterifies an acyl-group to the sn-1 position of sn-glycerol 3-phosphate to form 1-acyl-sn-glycerol 3-phosphate (lysophosphatidic acid or LPA). The next three steps are localized to the endoplasmic reticulum membrane. The enzyme 1-acyl-sn-glycerol-3-phosphate acyltransferase converts LPA into phosphatidic acid (1,2-diacyl-sn-glycerol 3-phosphate) by esterifying an acyl-group to the sn-2 position of the glycerol backbone. Next, magnesium-dependent phosphatidate phosphatase catalyzes the conversion of phosphatidic acid into diacylglycerol. Last, the enzyme diacylglycerol O-acyltransferase synthesizes triacylglycerol from diacylglycerol and a fatty acyl-CoA.

## Proteins
Glycerol-3-phosphate acyltransferase 1, mitochondrial (GPAM, Q9HCL2); Glycerol-3-phosphate dehydrogenase [NAD(+)], cytoplasmic (GPD1, P21695); 1-acyl-sn-glycerol-3-phosphate acyltransferase alpha (AGPAT1, Q99943); Diacylglycerol O-acyltransferase 1 (DGAT1, O75907); Phosphatidate phosphatase LPIN1 (LPIN1, Q14693)

## Metabolites
Adrenoyl-CoA; Coenzyme A; DG(20:2(11Z,14Z)/18:0/0:0); Dihydroxyacetone phosphate; Eicosadienoyl-CoA; Glycerol 3-phosphate; Hydrogen Ion; LPA(20:2(11Z,14Z)/0:0); NAD; NADH; PA(20:2(11Z,14Z)/18:0); Phosphate; Stearoyl-CoA; TG(20:2(11Z,14Z)/18:0/22:4(7Z,10Z,13Z,16Z)); Water

## Reactions and transport
1. NADH + Dihydroxyacetone phosphate + Hydrogen Ion => NAD + Glycerol 3-phosphate; catalyst: Glycerol-3-phosphate dehydrogenase [NAD(+)], cytoplasmic (GPD1)
2. Eicosadienoyl-CoA + Glycerol 3-phosphate => Coenzyme A + LPA(20:2(11Z,14Z)/0:0); catalyst: Glycerol-3-phosphate acyltransferase 1, mitochondrial (GPAM)
3. Stearoyl-CoA + LPA(20:2(11Z,14Z)/0:0) => Coenzyme A + PA(20:2(11Z,14Z)/18:0); catalyst: 1-acyl-sn-glycerol-3-phosphate acyltransferase alpha (AGPAT1)
4. Water + PA(20:2(11Z,14Z)/18:0) => DG(20:2(11Z,14Z)/18:0/0:0) + Phosphate; catalyst: Phosphatidate phosphatase LPIN1 (LPIN1)
5. DG(20:2(11Z,14Z)/18:0/0:0) + Adrenoyl-CoA => Coenzyme A + TG(20:2(11Z,14Z)/18:0/22:4(7Z,10Z,13Z,16Z)); catalyst: Diacylglycerol O-acyltransferase 1 (DGAT1)

## Linked pathways
Glycolysis via Dihydroxyacetone phosphate

## References
PMID 18238778, PMID 21873652, PMID 16214399, PMID 8944226, PMID 24549054, PMID 7772607, PMID 14702039, PMID 17974005